glycerol degradation I in an organism or community that the file does not name
Subsystem of bin_148 (David-Lee86/min-com-choc), a genome-scale metabolic model of an organism or community that the file does not name. It holds 3 reactions and 9 genes.

1. glycerol transport in/out via diffusion reversible (TRANS-RXN-131)
   glycerol [extracellular] => glycerol [cytosol]

2. ATP:glycerol 3-phosphotransferase (GLYCEROL-KIN-RXN)
   glycerol + ATP => H+ + sn-glycerol 3-phosphate + ADP  (cytosol)
   Genes: (bin_148_contig7_1718_3217_-) or (bin_148_contig5_23236_23556_+) or (bin_148_contig5_22383_22862_+) or (bin_148_contig5_23562_24071_+)

3. DL-glycerol 3-phosphate oxidase (misleading) (RXN-15745)
   an electron-transfer quinone + sn-glycerol 3-phosphate => an electron-transfer quinol + glycerone phosphate  (cytosol)
   Genes: (bin_148_contig7_4300_5697_-) or (bin_148_contig5_21193_21474_+) or (bin_148_contig5_20572_20850_+) or (bin_148_contig5_20126_20521_+) or (bin_148_contig7_4123_4287_-)